# Cardiolipin Biosynthesis CL(10:0/a-13:0/a-17:0/19:0) (SMP0601255)

Organism: Rattus norvegicus
Category: Metabolite Pathway / Metabolic
Propagated by homology from SMP0179394

## Description
Cardiolipin (CL) is an important component of the inner mitochondrial membrane where it constitutes about 20% of the total lipid composition. It is essential for the optimal function of numerous enzymes that are involved in mitochondrial energy metabolism (Wikipedia). Cardiolipin biosynthesis occurs mainly in the mitochondria, but there also exists an alternative synthesis route for CDP-diacylglycerol that takes place in the endoplasmic reticulum. This second route may supplement this pathway. All membrane-localized enzymes are coloured dark green in the image. First, dihydroxyacetone phosphate (or glycerone phosphate) from glycolysis is used by the cytosolic enzyme glycerol-3-phosphate dehydrogenase [NAD(+)] to synthesize sn-glycerol 3-phosphate. Second, the mitochondrial outer membrane enzyme glycerol-3-phosphate acyltransferase esterifies an acyl-group to the sn-1 position of sn-glycerol 3-phosphate to form 1-acyl-sn-glycerol 3-phosphate (lysophosphatidic acid or LPA). Third, the enzyme 1-acyl-sn-glycerol-3-phosphate acyltransferase converts LPA into phosphatidic acid (PA or 1,2-diacyl-sn-glycerol 3-phosphate) by esterifying an acyl-group to the sn-2 position of the glycerol backbone. PA is then transferred to the inner mitochondrial membrane to continue cardiolipin synthesis. Fourth, magnesium-dependent phosphatidate cytidylyltransferase catalyzes the conversion of PA into CDP-diacylglycerol. Fifth, CDP-diacylglycerol--glycerol-3-phosphate 3-phosphatidyltransferase synthesizes phosphatidylglycerophosphate (PGP). Sixth, phosphatidylglycerophosphatase and protein-tyrosine phosphatase dephosphorylates PGP to form phosphatidylglycerol (PG). Last, cardiolipin synthase catalyzes the synthesis of cardiolipin by transferring a phosphatidyl group from a second CDP-diacylglycerol to PG. It requires a divalent metal cation cofactor.

## References
PMID 15057822, PMID 22673903, PMID 15489334, PMID 15632090